# De Novo Triacylglycerol Biosynthesis TG(22:0/12:0/i-17:0) (SMP0102458, PW103498)

Organism: Mus musculus
Category: Metabolic
Propagated by homology from PW036940

## Description
A triglyceride (TG, triacylglycerol, TAG, or triacylglyceride) is an ester derived from glycerol and three fatty acids. Triglycerides are the main constituents of body fat in humans and other animals, as well as vegetable fat. They are also present in the blood to enable the bidirectional transference of adipose fat and blood glucose from the liver, and are a major component of human skin oils (Wikipedia). De novo biosynthesis of triglycerides is also known as the phosphatidic acid pathway, and it is mainly associated with the liver and adipose tissue. All membrane-localized enzymes are coloured dark green in the image. First, dihydroxyacetone phosphate (or glycerone phosphate) from glycolysis is used by the cytosolic enzyme glycerol-3-phosphate dehydrogenase [NAD(+)] to synthesize sn-glycerol 3-phosphate. Second, the mitochondrial outer membrane enzyme glycerol-3-phosphate acyltransferase esterifies an acyl-group to the sn-1 position of sn-glycerol 3-phosphate to form 1-acyl-sn-glycerol 3-phosphate (lysophosphatidic acid or LPA). The next three steps are localized to the endoplasmic reticulum membrane. The enzyme 1-acyl-sn-glycerol-3-phosphate acyltransferase converts LPA into phosphatidic acid (1,2-diacyl-sn-glycerol 3-phosphate) by esterifying an acyl-group to the sn-2 position of the glycerol backbone. Next, magnesium-dependent phosphatidate phosphatase catalyzes the conversion of phosphatidic acid into diacylglycerol. Last, the enzyme diacylglycerol O-acyltransferase synthesizes triacylglycerol from diacylglycerol and a fatty acyl-CoA.

## Steps
1. NADH + Dihydroxyacetone phosphate + Hydrogen Ion => NAD + Glycerol 3-phosphate; enzyme: Glycerol-3-phosphate dehydrogenase [NAD(+)], cytoplasmic (Gpd1)
2. Docosanoyl-CoA + Glycerol 3-phosphate => Coenzyme A + LPA(22:0/0:0); enzyme: Glycerol-3-phosphate acyltransferase 1, mitochondrial (Gpam)
3. Transport: LPA(22:0/0:0) [Mitochondrial Outer Membrane] => LPA(22:0/0:0) [Endoplasmic Reticulum Membrane]
4. Lauroyl-CoA + LPA(22:0/0:0) => Coenzyme A + PA(22:0/12:0); enzyme: 1-acyl-sn-glycerol-3-phosphate acyltransferase beta (Agpat2)
5. Water + PA(22:0/12:0) => DG(22:0/12:0/0:0) + Phosphate; enzyme: Phosphatidate phosphatase LPIN1 (Lpin1)
6. DG(22:0/12:0/0:0) + Isoheptadecanoyl-CoA => TG(22:0/12:0/i-17:0) + Coenzyme A; enzyme: Diacylglycerol O-acyltransferase 1 (Dgat1)

## Linked pathways
Glycolysis via Dihydroxyacetone phosphate

## Proteins
Diacylglycerol O-acyltransferase 1 (Dgat1, Q9Z2A7); Glycerol-3-phosphate acyltransferase 1, mitochondrial (Gpam, Q61586); Phosphatidate phosphatase LPIN1 (Lpin1, Q91ZP3); 1-acyl-sn-glycerol-3-phosphate acyltransferase beta (Agpat2, Q8K3K7); Glycerol-3-phosphate dehydrogenase [NAD(+)], cytoplasmic (Gpd1, P13707)

## Metabolites
Coenzyme A; DG(22:0/12:0/0:0); Dihydroxyacetone phosphate; Docosanoyl-CoA; Glycerol 3-phosphate; Hydrogen Ion; Isoheptadecanoyl-CoA; LPA(22:0/0:0); Lauroyl-CoA; NAD; NADH; PA(22:0/12:0); Phosphate; TG(22:0/12:0/i-17:0); Water

## References
PMID 8944226